One subsystem of P3_C4 (Mvgnu/glyclact), a genome-scale metabolic model of an organism or community that the file does not name: 119 reactions and 116 genes.
The model file names no subsystems; reactions are grouped by the subsystem or pathway that their identifiers have in BiGG, VMH, KEGG or MetaCyc, so a group may be only a fragment of its pathway.

1. 1,3-propanediol dehydrogenase
   3-Hydroxypropanal + H+ + NADPH <-> 1,3-Propanediol + NADP+  (cytosol)
   Genes: ACBEEBDG_00833

2. 2-dehydro-D-gluconate reductase (NADH)
   2-Dehydro-D-gluconate + H+ + NADH -> D-Gluconate + NAD+  (cytosol)
   Genes: ACBEEBDG_02854
   Rhea 27910, 27911; MetaNetX MNXR94783

3. 5-keto-D-gluconate 5-reductase
   D-Gluconate + NAD+ <-> 5-Dehydro-D-gluconate + H+ + NADH  (cytosol)
   Genes: ACBEEBDG_02183

4. L-idonate 5-dehydrogenase, EC 1.1.1.264, 1.1.1.366
   5-Dehydro-D-gluconate + H+ + NADH <-> L-Idonate + NAD+  (cytosol)
   Rhea 21172, 21173; KEGG R05683; MetaNetX MNXR100801

5. 2-dehydro-D-gluconate reductase (NADPH), EC 1.1.1.215
   2-Dehydro-D-gluconate + H+ + NADPH -> D-Gluconate + NADP+  (cytosol)
   Genes: ACBEEBDG_02854
   Rhea 16653, 16654; KEGG R01739; MetaNetX MNXR94784

6. 2-Inosose dehydratase, EC 4.2.1.44
   2-Inosose -> D-2,3-Diketo 4-deoxy-epi-inositol + H2O  (cytosol)
   Genes: ACBEEBDG_05517
   Rhea 14065, 14066; KEGG R02782, R05659; MetaNetX MNXR137940

7. Alpha-amylase
   1,4-alpha-D-glucan -> Maltohexaose  (cytosol)
   Genes: ACBEEBDG_02060
   MetaNetX MNXR95153

8. Maltodextrin glucosidase (maltohexaose), EC 3.2.1.20
   H2O + Maltohexaose -> D-Glucose + Maltopentaose  (cytosol)
   Genes: ACBEEBDG_01190 or ACBEEBDG_07086
   MetaNetX MNXR101622

9. Maltodextrin glucosidase (maltopentaose), EC 3.2.1.20, 3.2.1.74
   H2O + Maltopentaose -> D-Glucose + Maltotetraose  (cytosol)
   Genes: ACBEEBDG_01190 or ACBEEBDG_07086
   MetaNetX MNXR101621

10. Maltodextrin glucosidase (maltotetraose)
   H2O + Maltotetraose -> D-Glucose + Maltotriose  (cytosol)
   Genes: ACBEEBDG_01190 or ACBEEBDG_04879 or ACBEEBDG_07086
   MetaNetX MNXR101620

11. Maltodextrin glucosidase (maltotriose), EC 3.2.1.20
   H2O + Maltotriose -> D-Glucose + Maltose  (cytosol)
   Genes: ACBEEBDG_01190 or ACBEEBDG_04879 or ACBEEBDG_06945 or ACBEEBDG_07086
   MetaNetX MNXR101619

12. Maltose trehalose isomerase, EC 5.4.99.16
   Trehalose <-> Maltose  (cytosol)
   Genes: ACBEEBDG_02102
   Rhea 15145, 15146; KEGG R01557, R06218; MetaNetX MNXR101757

13. Alpha-amylase (periplasm)
   1,4-alpha-D-glucan -> Maltohexaose  (periplasm)
   Genes: ACBEEBDG_04879
   MetaNetX MNXR95153

14. Arbutin 6-phosphate glucohydrolase, EC 3.2.1.86
   Arbutin 6-phosphate + H2O -> D-Glucose 6-phosphate + Hydroquinone  (cytosol)
   Genes: ACBEEBDG_02571 or ACBEEBDG_05903
   MetaNetX MNXR95165

15. Phosphoglucomutase, EC 5.4.2.2, 5.4.2.5, 5.4.2.8
   D-Glucose 1-phosphate <-> D-Glucose 6-phosphate  (cytosol)
   Genes: ACBEEBDG_06307 or ACBEEBDG_07486
   KEGG R08639; MetaNetX MNXR102548

16. Acetyl-CoA:acetoacetyl-CoA transferase, EC 2.8.3.8, 2.8.3.9
   Acetoacetate + Acetyl-CoA -> Acetoacetyl-CoA + Acetate  (cytosol)
   Genes: ACBEEBDG_00073 or (ACBEEBDG_00072 and ACBEEBDG_00073)
   Rhea 27806, 27807; KEGG R01359; MetaNetX MNXR95193

17. N-acetylmuramate 6-phosphate hydrolase, EC 4.2.1.126
   N-acetylmuramate 6-phosphate + H2O -> N-Acetyl-D-glucosamine 6-phosphate + D-Lactate  (cytosol)
   Genes: ACBEEBDG_05600
   Rhea 26410, 26411; KEGG R08555; MetaNetX MNXR95273

18. N-acetylglucosamine-6-phosphate deacetylase, EC 3.5.1.25
   N-Acetyl-D-glucosamine 6-phosphate + H2O -> Acetate + D-Glucosamine 6-phosphate  (cytosol)
   Genes: ACBEEBDG_01233
   Rhea 22936, 22937; KEGG R02059; MetaNetX MNXR95528

19. Glucosamine-6-phosphate deaminase, EC 3.5.99.6
   D-Glucosamine 6-phosphate + H2O -> D-Fructose 6-phosphate + Ammonium  (cytosol)
   Genes: ACBEEBDG_01232
   KEGG R00765; MetaNetX MNXR99905

20. D-fructose 6-phosphate phosphatase
   D-Fructose 6-phosphate + H2O -> D-Fructose + Phosphate  (cytosol)
   Genes: ACBEEBDG_01148 or ACBEEBDG_04021 or ACBEEBDG_05902 or ACBEEBDG_07486
   MetaNetX MNXR99077

21. Mannose-6-phosphate isomerase, EC 5.3.1.8
   D-Mannose 6-phosphate <-> D-Fructose 6-phosphate  (cytosol)
   Genes: ACBEEBDG_00657 or ACBEEBDG_01450
   KEGG R01819; MetaNetX MNXR101382

22. Sorbitol-6-phosphate dehydrogenase, EC 1.1.1.140
   NAD+ + D-Sorbitol 6-phosphate <-> D-Fructose 6-phosphate + H+ + NADH  (cytosol)
   Rhea 19837, 19838; KEGG R05607; MetaNetX MNXR104285

23. N-acetylmannosamine 6-phosphate epimerase, EC 5.1.3.9
   N-Acetyl-D-mannosamine 6-phosphate <-> N-Acetyl-D-glucosamine 6-phosphate  (cytosol)
   Genes: ACBEEBDG_07502
   Rhea 25257, 25258; KEGG R02087; MetaNetX MNXR95804

24. Adenosine hydrolase, EC 3.2.2.1, 3.2.2.7, 3.2.2.8
   Adenosine + H2O -> Adenine + D-Ribose  (cytosol)
   Genes: ACBEEBDG_02657 or ACBEEBDG_03551 or ACBEEBDG_03842 or ACBEEBDG_05125
   Rhea 18669, 18670; KEGG R01245; MetaNetX MNXR95459

25. Ribokinase, EC 2.7.1.15
   ATP + D-Ribose -> ADP + H+ + Alpha-D-Ribose 5-phosphate  (cytosol)
   Genes: ACBEEBDG_04558 or ACBEEBDG_07646
   MetaNetX MNXR103431

26. Phosphopentomutase, EC 5.4.2.2, 5.4.2.7
   Alpha-D-Ribose 1-phosphate <-> Alpha-D-Ribose 5-phosphate  (cytosol)
   Genes: ACBEEBDG_01267
   MetaNetX MNXR103115

27. Ribose 5-phosphate phosphatase
   H2O + Alpha-D-Ribose 5-phosphate -> Phosphate + D-Ribose  (cytosol)
   Genes: ACBEEBDG_01517 or ACBEEBDG_04021 or ACBEEBDG_05902 or ACBEEBDG_07486
   MetaNetX MNXR103410

28. Alcohol dehydrogenase (glycerol), EC 1.1.1.21, 1.1.1.72
   D-Glyceraldehyde + H+ + NADH <-> Glycerol + NAD+  (cytosol)
   Genes: ACBEEBDG_00099 or ACBEEBDG_02146 or ACBEEBDG_03235 or ACBEEBDG_05637
   Rhea 30027, 30028; KEGG R01036; MetaNetX MNXR95709

29. Glycerol kinase, EC 2.7.1.30
   ATP + Glycerol -> ADP + Glycerol 3-phosphate + H+  (cytosol)
   Genes: ACBEEBDG_04774
   Rhea 21644, 21645; KEGG R00847; MetaNetX MNXR100348

30. Glycerol-3-phosphatase, EC 3.1.3.2, 3.1.3.21
   Glycerol 3-phosphate + H2O -> Glycerol + Phosphate  (cytosol)
   Genes: ACBEEBDG_01517 or ACBEEBDG_05902
   KEGG R00841; MetaNetX MNXR99894

31. Aldehyde dehydrogenase (phenylacetaldehyde, NAD), EC 1.2.1.39, 1.2.1.5
   H2O + NAD+ + Phenylacetaldehyde <-> 2 H+ + NADH + Phenylacetic acid  (cytosol)
   Genes: ACBEEBDG_00078
   Rhea 21392, 21393; KEGG R02536; MetaNetX MNXR95743

32. Aldehyde dehydrogenase (propanal, NADP)
   H2O + NADP+ + Propanal -> 2 H+ + NADPH + Propionate (n-C3:0)  (cytosol)
   Genes: ACBEEBDG_00833
   MetaNetX MNXR95754

33. Acetate-CoA ligase (ADP-forming), EC 6.2.1.13
   ATP + CoA + Propionate (n-C3:0) -> ADP + Phosphate + Propanoyl-CoA  (cytosol)
   Genes: ACBEEBDG_03393
   MetaNetX MNXR95221

34. 2-methylcitrate synthase, EC 2.3.3.5
   H2O + Oxaloacetate + Propanoyl-CoA -> 2-Methylcitrate + CoA + H+  (cytosol)
   Genes: ACBEEBDG_00035
   Rhea 23780, 23781; KEGG R00931; MetaNetX MNXR101417

35. 2-methylcitrate dehydratase, EC 4.2.1.79
   2-Methylcitrate -> Cis-2-Methylaconitate + H2O  (cytosol)
   Rhea 17725, 17726; KEGG R04424; MetaNetX MNXR101413

36. 2-methylisocitrate dehydratase, EC 4.2.1.99
   Cis-2-Methylaconitate + H2O <-> Methylisocitrate  (cytosol)
   Rhea 17941, 17942; KEGG R04425; MetaNetX MNXR101580

37. Methylisocitrate lyase, EC 4.1.3.30
   Methylisocitrate <-> Pyruvate + Succinate  (cytosol)
   Genes: ACBEEBDG_00033 or ACBEEBDG_04850
   Rhea 16809, 16810; KEGG R00409; MetaNetX MNXR101415

38. 2-dehydro-3-deoxy-6-phosphogalactonate aldolase, EC 4.1.2.21, 4.1.2.55
   2-Dehydro-3-deoxy-D-galactonate 6-phosphate <-> Glyceraldehyde 3-phosphate + Pyruvate  (cytosol)
   Rhea 24464, 24465; KEGG R01064; MetaNetX MNXR97220

39. Tagatose-bisphosphate aldolase, EC 4.1.2.40
   D-Tagatose 1,6-biphosphate <-> Dihydroxyacetone phosphate + Glyceraldehyde 3-phosphate  (cytosol)
   Genes: ACBEEBDG_05518
   Rhea 22948, 22949; KEGG R01069; MetaNetX MNXR104798

40. Alkaline phosphatase, EC 3.1.3.1, 3.1.3.2
   Dihydroxyacetone phosphate + H2O -> Dihydroxyacetone + Phosphate  (cytosol)
   Genes: ACBEEBDG_00285 or ACBEEBDG_01527 or ACBEEBDG_01586 or ACBEEBDG_07486
   Rhea 51728, 51729; KEGG R01010; MetaNetX MNXR95764

41. Dihydroxyacetone phosphotransferase, EC 2.7.1.121
   Dihydroxyacetone + Phosphoenolpyruvate -> Dihydroxyacetone phosphate + Pyruvate  (cytosol)
   Genes: ACBEEBDG_04713 or (ACBEEBDG_02631 and ACBEEBDG_04711)
   Rhea 18381, 18382; KEGG R01012; MetaNetX MNXR97364

42. L-fuculose 1-phosphate aldolase, EC 4.1.2.17
   L-Fuculose 1-phosphate <-> Dihydroxyacetone phosphate + L-Lactaldehyde  (cytosol)
   Genes: ACBEEBDG_04181
   Rhea 12933, 12934; KEGG R02262; MetaNetX MNXR99470

43. Rhamnulose-1-phosphate aldolase, EC 4.1.2.19
   L-Rhamnulose 1-phosphate <-> Dihydroxyacetone phosphate + L-Lactaldehyde  (cytosol)
   Genes: ACBEEBDG_02143
   Rhea 19689, 19690; KEGG R02263; MetaNetX MNXR104043

44. Lactaldehyde dehydrogenase, EC 1.2.1.22
   H2O + L-Lactaldehyde + NAD+ -> 2 H+ + L-Lactate + NADH  (cytosol)
   Genes: ACBEEBDG_00078 or ACBEEBDG_05245 or ACBEEBDG_05353 or ACBEEBDG_05529
   Rhea 14277, 14278; KEGG R01446; MetaNetX MNXR101018

45. Lacaldehyde reductase (S-propane-1,2-diol forming), EC 1.1.1.77
   H+ + L-Lactaldehyde + NADH <-> (S)-Propane-1,2-diol + NAD+  (cytosol)
   Genes: ACBEEBDG_00144
   Rhea 15933, 15934; KEGG R02258; MetaNetX MNXR95714

46. Propanoyl-CoA: succinate CoA-transferase, EC 2.8.3.1
   Propanoyl-CoA + Succinate -> Propionate (n-C3:0) + Succinyl-CoA  (cytosol)
   Genes: ACBEEBDG_00448
   MetaNetX MNXR103103

47. Propionate kinase, EC 2.7.2.15
   ADP + Propanoyl phosphate <-> ATP + Propionate (n-C3:0)  (cytosol)
   Genes: ACBEEBDG_02969
   MetaNetX MNXR95897

48. Methylmalonyl-CoA mutase, EC 5.4.99.2
   Succinyl-CoA -> (R)-Methylmalonyl-CoA  (cytosol)
   Rhea 22888, 22889; KEGG R00833; MetaNetX MNXR101661

49. Methylmalonyl-CoA epimerase, EC 5.1.99.1
   (R)-Methylmalonyl-CoA <-> (S)-Methylmalonyl-CoA  (cytosol)
   Genes: ACBEEBDG_00408
   Rhea 20553, 20554; KEGG R02765; MetaNetX MNXR101657

50. Methylmalonyl-CoA decarboxylase, EC 4.1.1.41, 4.1.1.9
   H+ + (S)-Methylmalonyl-CoA -> CO2 + Propanoyl-CoA  (cytosol)
   Rhea 21396, 21397; KEGG R00923; MetaNetX MNXR101656

51. Propanoyl-CoA:NADP+ 2-oxidoreductase, EC 1.3.1.-, 1.3.1.84
   NADP+ + Propanoyl-CoA <-> H+ + NADPH + Propenoyl-CoA  (cytosol)
   Genes: ACBEEBDG_05637
   Rhea 26454, 26455; KEGG R00919; MetaNetX MNXR102415

52. Phosphate acetyltransferase, EC 2.3.1.222, 2.3.1.8
   Phosphate + Propanoyl-CoA -> CoA + Propanoyl phosphate  (cytosol)
   Genes: ACBEEBDG_02238 or ACBEEBDG_04030
   Rhea 28046, 28047; KEGG R00921; MetaNetX MNXR102416

53. Aldehyde dehydrogenase (butanal, NAD)
   Butanal + H2O + NAD+ -> Butyrate (n-C4:0) + 2 H+ + NADH  (cytosol)
   Genes: ACBEEBDG_05353 or ACBEEBDG_05529
   MetaNetX MNXR95755

54. Acetyl-CoA:butyrate-CoA transferase, EC 2.8.3.8
   Acetyl-CoA + Butyrate (n-C4:0) -> Acetate + Butanoyl-CoA  (cytosol)
   Genes: ACBEEBDG_00073 or (ACBEEBDG_00072 and ACBEEBDG_00073)
   MetaNetX MNXR96217

55. Allantoate amidohydrolase, EC 3.5.3.9
   Allantoate + 2 H2O + 2 H+ -> CO2 + 2 Ammonium + (-)-Ureidoglycolate  (cytosol)
   Genes: ACBEEBDG_04427 or ACBEEBDG_06700
   Rhea 32279, 32280; MetaNetX MNXR95768

56. Arginine deiminase, EC 3.5.3.6
   L-Arginine + H2O -> L-Citrulline + Ammonium  (cytosol)
   Genes: ACBEEBDG_04207
   Rhea 19597, 19598; KEGG R00552; MetaNetX MNXR95941

57. 6-phospho-beta-glucosidase
   6-Phospho-beta-D-glucosyl-(1,4)-D-glucose + H2O -> D-Glucose 6-phosphate + D-Glucose  (cytosol)
   Genes: ACBEEBDG_02571 or ACBEEBDG_05903
   MetaNetX MNXR96242

58. 3,5-cyclic-nucleotide phosphodiesterase
   Cyclic diguanosine monophosphate + H2O -> 5-Phosphoguanylyl(3->5)guanosine + H+  (cytosol)
   Genes: ACBEEBDG_02097 or ACBEEBDG_04066 or ACBEEBDG_04840 or ACBEEBDG_04943 or ACBEEBDG_05319 or ACBEEBDG_05918 or ACBEEBDG_06925 or ACBEEBDG_07016 or ACBEEBDG_07161
   MetaNetX MNXR96524

59. Cytidine hydrolase, EC 3.2.2.3, 3.2.2.8
   Cytidine + H2O -> Cytosine + D-Ribose  (cytosol)
   Genes: ACBEEBDG_02657 or ACBEEBDG_03842 or ACBEEBDG_05125 or ACBEEBDG_06811
   Rhea 27958, 27959; KEGG R02137; MetaNetX MNXR97040

60. 2-Deoxy-5-Keto-D-gluconate kinase, EC 2.7.1.92
   ATP + 2-Deoxy-5-keto-D-gluconic acid -> ADP + 2-Deoxy-5-keto-D-gluconic acid 6-phosphate + H+  (cytosol)
   Genes: ACBEEBDG_06680
   Rhea 13497, 13498; KEGG R05661; MetaNetX MNXR97071

61. 2-Deoxy-5-keto-D-gluconate 6-phosphate aldolase, EC 4.1.2.29
   2-Deoxy-5-keto-D-gluconic acid 6-phosphate -> Dihydroxyacetone phosphate + Malonate semialdehyde  (cytosol)
   Rhea 13177, 13178; KEGG R05378; MetaNetX MNXR97072

62. Diacetylchitobiose-6-phosphate hydrolase
   Diacetylchitobiose-6-phosphate + H2O -> N-Acetyl-D-glucosamine 6-phosphate + N-Acetyl-D-glucosamine  (cytosol)
   Genes: ACBEEBDG_02572
   MetaNetX MNXR96671

63. 2-dehydro-3-deoxygluconokinase, EC 2.7.1.178, 2.7.1.45
   2-Dehydro-3-deoxy-D-gluconate + ATP -> 2-Dehydro-3-deoxy-D-gluconate 6-phosphate + ADP + H+  (cytosol)
   Genes: ACBEEBDG_07173
   Rhea 14797, 14798; KEGG R01541; MetaNetX MNXR138209

64. 2,4-dihydroxyhept-2-ene-1,7-dioic acid aldolase, EC 4.1.2.52
   2,4-Dihydroxyhept-2-enedioate -> Pyruvate + Succinic semialdehyde  (cytosol)
   KEGG R01647; MetaNetX MNXR138233

65. 2,5-diketo-D-gluconate reductase
   2,5-diketo-D-gluconate + H+ + NADPH -> 2-Dehydro-L-gulonate + NADP+  (cytosol)
   MetaNetX MNXR97489

66. 2-Dehydro-L-gulonate reductase to gluconate (NADH)
   2-Dehydro-L-gulonate + H+ + NADH -> D-Gluconate + NAD+  (cytosol)
   Genes: ACBEEBDG_02854
   MetaNetX MNXR94785

67. 2-Dehydro-L-gulonate reductase to gluconate (NADPH)
   2-Dehydro-L-gulonate + H+ + NADPH -> D-Gluconate + NADP+  (cytosol)
   Genes: ACBEEBDG_02854
   MetaNetX MNXR94786

68. 2-dehydro-L-gulonate reductase (NADH)
   2-Dehydro-L-gulonate + H+ + NADH -> L-Idonate + NAD+  (cytosol)
   Genes: ACBEEBDG_02854
   MetaNetX MNXR94787

69. 2-dehydro-L-gulonate reductase (NADPH)
   2-Dehydro-L-gulonate + H+ + NADPH -> L-Idonate + NADP+  (cytosol)
   Genes: ACBEEBDG_02854
   MetaNetX MNXR94788

70. 2,5-diketo-D-gluconate reductase (NADH)
   2,5-diketo-D-gluconate + H+ + NADH -> 5-Dehydro-D-gluconate + NAD+  (cytosol)
   Genes: ACBEEBDG_02854
   Rhea 30103, 30104; MetaNetX MNXR97490

71. 2,5-diketo-D-gluconate reductase (NADPH), EC 1.1.1.215
   2,5-diketo-D-gluconate + H+ + NADPH -> 5-Dehydro-D-gluconate + NADP+  (cytosol)
   Genes: ACBEEBDG_02854
   Rhea 27634, 27635; KEGG R08879; MetaNetX MNXR97491

72. Deoxyribokinase, EC 2.7.1.15
   ATP + Deoxyribose -> 2-Deoxy-D-ribose 5-phosphate + ADP + H+  (cytosol)
   Genes: ACBEEBDG_04558
   KEGG R02750; MetaNetX MNXR97781

73. Deoxyribose-phosphate aldolase, EC 4.1.2.4
   2-Deoxy-D-ribose 5-phosphate -> Acetaldehyde + Glyceraldehyde 3-phosphate  (cytosol)
   Genes: ACBEEBDG_00424
   Rhea 12821, 12822; KEGG R01066; MetaNetX MNXR97787

74. Aldehyde dehydrogenase (acetaldehyde, NAD), EC 1.2.1.3, 1.2.1.5
   Acetaldehyde + H2O + NAD+ -> Acetate + 2 H+ + NADH  (cytosol)
   Genes: ACBEEBDG_00078 or ACBEEBDG_05245 or ACBEEBDG_05353 or ACBEEBDG_05529
   Rhea 25294, 25295; KEGG R00710; MetaNetX MNXR95749

75. Aldehyde dehydrogenase (acetaldehyde, NADP), EC 1.2.1.-, 1.2.1.4, 1.2.1.5
   Acetaldehyde + H2O + NADP+ -> Acetate + 2 H+ + NADPH  (cytosol)
   Genes: ACBEEBDG_00833 or ACBEEBDG_03729 or ACBEEBDG_07256
   Rhea 25298, 25299; KEGG R00711; MetaNetX MNXR95750

76. Phosphopentomutase 2 (deoxyribose), EC 5.4.2.7
   2-Deoxy-D-ribose 1-phosphate <-> 2-Deoxy-D-ribose 5-phosphate  (cytosol)
   Genes: ACBEEBDG_01267
   Rhea 25205, 25206; KEGG R02749; MetaNetX MNXR103116

77. D-fructose 1-phosphate phosphatase
   D-Fructose 1-phosphate + H2O -> D-Fructose + Phosphate  (cytosol)
   Genes: ACBEEBDG_04021 or ACBEEBDG_05902 or ACBEEBDG_07486

78. Beta-fructofuranosidase, EC 3.2.1.26
   H2O + Sucrose 6-phosphate -> D-Fructose + D-Glucose 6-phosphate  (cytosol)
   KEGG R03921; MetaNetX MNXR99590

79. Fructose-1-phosphate kinase, EC 2.7.1.56
   ATP + D-Fructose 1-phosphate -> ADP + D-Fructose 1,6-bisphosphate + H+  (cytosol)
   Genes: ACBEEBDG_00831
   Rhea 14213, 14214; MetaNetX MNXR99652

80. Glycerol-2-phosphate phosphatase, EC 3.1.3.19
   Glycerol 2-phosphate + H2O -> Glycerol + Phosphate  (cytosol)
   Genes: ACBEEBDG_06540
   Rhea 13105, 13106; KEGG R01043; MetaNetX MNXR99852

81. Galactonate dehydratase, EC 4.2.1.140, 4.2.1.6
   D-Galactonate -> 2-Dehydro-3-deoxy-D-galactonate + H2O  (cytosol)
   Rhea 18649, 18650; KEGG R03033; MetaNetX MNXR99957

82. 2-dehydro-3-deoxygalactonokinase, EC 2.7.1.178, 2.7.1.58
   2-Dehydro-3-deoxy-D-galactonate + ATP -> 2-Dehydro-3-deoxy-D-galactonate 6-phosphate + ADP + H+  (cytosol)
   Rhea 16525, 16526; KEGG R03387; MetaNetX MNXR97213

83. A-galactosidase (melibiose), EC 3.2.1.22
   H2O + Melibiose -> D-Galactose + D-Glucose  (cytosol)
   Genes: ACBEEBDG_05129 or ACBEEBDG_07086
   MetaNetX MNXR138470

84. Gamma-glutamyl-gamma-aminobutyric acid hydrolase, EC 3.5.1.94
   Gamma-glutamyl-gamma aminobutyric acid + H2O -> 4-Aminobutanoate + L-Glutamate  (cytosol)
   Genes: ACBEEBDG_05754
   Rhea 19737, 19738; KEGG R07419; MetaNetX MNXR100114

85. Gamma glutamyl putrescine synthase, EC 6.3.1.11
   ATP + L-Glutamate + Putrescine -> ADP + Gamma-glutamyl-putrescine + H+ + Phosphate  (cytosol)
   MetaNetX MNXR100132

86. Gamma glutamyl putrescine oxidase
   Gamma-glutamyl-putrescine + H2O + O2 -> Gamma-glutamyl-gamma-butyraldehyde + Hydrogen peroxide + Ammonium  (cytosol)
   MetaNetX MNXR100131

87. Glycine transaminase, EC 2.6.1.4, 2.6.1.44
   L-Glutamate + Glyoxylate -> 2-Oxoglutarate + Glycine  (cytosol)
   Genes: ACBEEBDG_03488
   Rhea 14089, 14090; KEGG R00372; MetaNetX MNXR100364

88. Galactitol-1-phosphate dehydrogenase, EC 1.1.1.251
   Galactitol 1-phosphate + NAD+ <-> H+ + NADH + D-Tagatose 6-phosphate  (cytosol)
   Genes: ACBEEBDG_03348
   KEGG R05571; MetaNetX MNXR100275

89. Phosphofructokinase, EC 2.7.1.11, 2.7.1.144, 2.7.1.56
   ATP + D-Tagatose 6-phosphate -> ADP + H+ + D-Tagatose 1,6-biphosphate  (cytosol)
   Genes: ACBEEBDG_03008
   Rhea 12420, 12421; KEGG R03236; MetaNetX MNXR102509

90. Phosphogluconate phosphatase
   6-Phospho-D-gluconate + H2O -> D-Gluconate + Phosphate  (cytosol)
   Genes: ACBEEBDG_07486

91. Hydroxypyruvate isomerase, EC 5.3.1.22
   Hydroxypyruvate <-> 2-Hydroxy-3-oxopropanoate  (cytosol)
   Rhea 11952, 11953; KEGG R01394; MetaNetX MNXR100692

92. Tartronate semialdehyde reductase, EC 1.1.1.60
   2-Hydroxy-3-oxopropanoate + H+ + NADH <-> (R)-Glycerate + NAD+  (cytosol)
   Genes: ACBEEBDG_00031
   Rhea 18845, 18846; KEGG R01745; MetaNetX MNXR100682

93. Hydroxypyruvate reductase (NADH), EC 1.1.1.26, 1.1.1.29, 1.1.1.81
   H+ + Hydroxypyruvate + NADH -> (R)-Glycerate + NAD+  (cytosol)
   Genes: ACBEEBDG_02854 or ACBEEBDG_07113
   Rhea 17905, 17906; KEGG R01388; MetaNetX MNXR100325

94. Hydroxypyruvate reductase (NADPH), EC 1.1.1.79, 1.1.1.81
   H+ + Hydroxypyruvate + NADPH -> (R)-Glycerate + NADP+  (cytosol)
   Genes: ACBEEBDG_02854
   Rhea 18657, 18658; KEGG R01392; MetaNetX MNXR100336

95. Acetyl-CoA:hexanoate-CoA transferase, EC 2.8.3.8
   Acetyl-CoA + Hexanoate (n-C6:0) -> Acetate + Hexanoyl-CoA (n-C6:0CoA)  (cytosol)
   Genes: ACBEEBDG_00073
   MetaNetX MNXR100751

96. Ketoinositol reductase
   2-Inosose + H+ + NADPH -> Myo-Inositol + NADP+  (cytosol)
   Genes: ACBEEBDG_05513 or ACBEEBDG_05907
   MetaNetX MNXR100838

97. Myo-Inositol:oxygen oxidoreductase, EC 1.13.99.1
   Myo-Inositol + O2 <-> D-Glucuronate + H2O + H+  (cytosol)
   Rhea 23696, 23697; KEGG R01184; MetaNetX MNXR100839

98. B-galactosidase, EC 3.2.1.108, 3.2.1.23
   H2O + Lactose -> D-Galactose + D-Glucose  (cytosol)
   Genes: ACBEEBDG_02199 or ACBEEBDG_04926 or ACBEEBDG_05093
   Rhea 10076, 10077; KEGG R01100, R06114; MetaNetX MNXR101000

99. B-galactosidase, EC 3.2.1.108, 3.2.1.23
   H2O + Lactose -> D-Galactose + D-Glucose  (periplasm)
   Rhea 10076, 10077; KEGG R01100, R06114; MetaNetX MNXR101000

100. 3-Methylbutanoyl-CoA:(acceptor) 2,3-oxidoreductase, EC 1.3.8.4, 1.3.8.7, 1.3.99.10
   FAD + Isovaleryl-CoA <-> 3-Methylbut-2-enoyl-CoA + FADH2  (cytosol)
   Rhea 12276, 12277; KEGG R04095; MetaNetX MNXR95318

101. 1-O-Methyl-Beta-D-glucuronidase
   H2O + 1-O-methyl-Beta-D-glucuronate -> D-Glucuronate + Methanol  (cytosol)
   Genes: ACBEEBDG_04991

102. Maltodextrin glucosidase (maltoheptaose), EC 3.2.1.20
   H2O + Maltoheptaose -> D-Glucose + Maltohexaose  (cytosol)
   Genes: ACBEEBDG_01190 or ACBEEBDG_07086
   MetaNetX MNXR101623

103. 2-Oxobutanoate formate lyase, EC 2.3.1.54
   2-Oxobutanoate + CoA -> Formate + Propanoyl-CoA  (cytosol)
   Genes: ACBEEBDG_04295
   Rhea 28054, 28055; KEGG R06987; MetaNetX MNXR102135

104. 2-oxopent-4-enoate hydratase, EC 4.2.1.80
   H2O + 2-Oxopent-4-enoate -> 4-Hydroxy-2-oxopentanoate  (cytosol)
   Rhea 22580, 22581; MetaNetX MNXR126136

105. 4-hydroxy-2-oxopentanoate aldolase, EC 4.1.2.n4, 4.1.3.39
   4-Hydroxy-2-oxopentanoate -> Acetaldehyde + Pyruvate  (cytosol)
   Genes: ACBEEBDG_05843
   KEGG R00750; MetaNetX MNXR100679

106. Phosphoglycolate phosphatase, EC 3.1.3.18
   2-Phosphoglycolate + H2O -> Glycolate + Phosphate  (cytosol)
   Genes: ACBEEBDG_00133 or ACBEEBDG_00146 or ACBEEBDG_01386 or ACBEEBDG_02622 or ACBEEBDG_06585 or ACBEEBDG_06587 or ACBEEBDG_07486
   Rhea 14369, 14370; KEGG R01334; MetaNetX MNXR102543

107. Phosphomannomutase, EC 5.4.2.8
   D-Mannose 1-phosphate <-> D-Mannose 6-phosphate  (cytosol)
   Genes: ACBEEBDG_01450 or ACBEEBDG_02838
   Rhea 11140, 11141; KEGG R01818; MetaNetX MNXR101729

108. Mannose 6-phosphate phosphatase
   H2O + D-Mannose 6-phosphate -> D-Mannose + Phosphate  (cytosol)
   Genes: ACBEEBDG_01148 or ACBEEBDG_04021 or ACBEEBDG_05902
   Rhea 28554, 28555; MetaNetX MNXR101671

109. Hexokinase (D-mannose:ATP), EC 2.7.1.1, 2.7.1.7
   ATP + D-Mannose -> ADP + H+ + D-Mannose 6-phosphate  (cytosol)
   Genes: ACBEEBDG_04246
   Rhea 11028, 11029; KEGG R01326; MetaNetX MNXR95795

110. L-rhamnose isomerase, EC 5.3.1.14
   L-Rhamnose <-> L-Rhamnulose  (cytosol)
   Genes: ACBEEBDG_02144
   Rhea 23160, 23161; KEGG R02437; MetaNetX MNXR104038

111. Rhamnulokinase, EC 2.7.1.5
   ATP + L-Rhamnulose -> ADP + H+ + L-Rhamnulose 1-phosphate  (cytosol)
   Genes: ACBEEBDG_02145
   Rhea 20117, 20118; KEGG R03014; MetaNetX MNXR104039

112. Sucrose hydrolyzing enzyme, EC 2.4.1.10, 2.4.1.4, 2.4.1.9, 3.2.1.10, 3.2.1.20, 3.2.1.26, 3.2.1.48
   H2O + Sucrose -> D-Fructose + D-Glucose  (cytosol)
   Genes: ACBEEBDG_01190
   KEGG R00801, R06087; MetaNetX MNXR104638

113. Trehalose-6-phosphate hydrolase, EC 3.2.1.122, 3.2.1.93
   H2O + Alpha,alpha'-Trehalose 6-phosphate -> D-Glucose 6-phosphate + D-Glucose  (cytosol)
   Genes: ACBEEBDG_01190 or ACBEEBDG_04586 or ACBEEBDG_04879 or ACBEEBDG_07037
   Rhea 23008, 23009; KEGG R00837, R06113; MetaNetX MNXR104925

114. TREP
   Phosphate + Trehalose -> D-Glucose 1-phosphate + D-Glucose  (cytosol)

115. UDPglucose 4-epimerase, EC 5.1.3.2
   UDPglucose <-> UDPgalactose  (cytosol)
   Genes: ACBEEBDG_00863 or ACBEEBDG_02089 or ACBEEBDG_03967 or ACBEEBDG_04292 or ACBEEBDG_06545 or ACBEEBDG_07634
   Rhea 22168, 22169; KEGG R00291; MetaNetX MNXR143428

116. Uridine hydrolase, EC 3.2.2.3
   H2O + Uridine -> D-Ribose + Uracil  (cytosol)
   Genes: ACBEEBDG_02657 or ACBEEBDG_03842 or ACBEEBDG_05125 or ACBEEBDG_06811
   Rhea 15577, 15578; KEGG R01080; MetaNetX MNXR105161

117. Acyl-CoA dehydrogenase (pentanoyl-CoA)
   FAD + Pentanoyl-CoA <-> FADH2 + Pent-2-enoyl-CoA  (cytosol)
   Rhea 43456, 43457; MetaNetX MNXR105196

118. Xylose isomerase, EC 5.3.1.5
   D-Xylose <-> D-Xylulose  (cytosol)
   Rhea 22816, 22817; KEGG R01432; MetaNetX MNXR105253

119. Xylulokinase, EC 2.7.1.17
   ATP + D-Xylulose -> ADP + H+ + D-Xylulose 5-phosphate  (cytosol)
   Genes: ACBEEBDG_01964
   Rhea 10964, 10965; KEGG R01639; MetaNetX MNXR105255

Subsystem: Alternate Carbon Metabolism